AGORA2 Cutibacterium acnes HL074PA1: genome-scale metabolic model of Cutibacterium acnes HL074PA1 (version 2.01)
AGORA2 reconstructs the metabolism of human-associated microbes: drafts from KBase/ModelSEED refined with the DEMETER pipeline (Heinken et al. 2023, PMID 36658342).

The model has 2335 reactions, 2108 metabolites and 1124 genes. Metabolites by compartment: cytosol 1647, extracellular space 461.

Subsystems (reactions, genes):
- Exchange/demand reaction: 480, 111
- Transport, extracellular: 462, 123
- Drug metabolism: 171, 2
- Glycerophospholipid metabolism: 154, 67
- Fatty acid synthesis: 117, 10
- Nucleotide interconversion: 72, 47
- Cell wall biosynthesis: 51, 27
- Glycolysis/gluconeogenesis: 34, 54
- Valine, leucine, and isoleucine metabolism: 32, 26
- Xenobiotics metabolism: 31, 27
- Folate metabolism: 30, 31
- Vitamin B12 metabolism: 28, 29
- Arginine and proline metabolism: 26, 30
- Reactions with no subsystem: 23, 54
- Pentose phosphate pathway: 22, 28
- Citric acid cycle: 21, 25
- Pyruvate metabolism: 21, 25
- Ubiquinone and other terpenoid-quinone biosynthesis: 20, 9
- Fructose and mannose metabolism: 19, 48
- Histidine metabolism: 19, 23
- Pentose and glucuronate interconversions: 18, 27
- Peptide metabolism: 18, 5
- Terpenoid backbone biosynthesis: 18, 16
- Methionine and cysteine metabolism: 17, 17
- Flavonoid, isoflavonoid, and polyphenol metabolism: 17, 18
- Glycine, serine, alanine, and threonine metabolism: 17, 26
- NAD metabolism: 17, 25
- Pyrimidine catabolism: 16, 18
- Aminosugar metabolism: 15, 23
- Starch and sucrose metabolism: 15, 22
- Thiamine metabolism: 14, 23
- Lysine metabolism: 13, 16
- Purine catabolism: 13, 15
- Miscellaneous: 13, 20
- Vitamin B2 metabolism: 13, 13
- Alanine and aspartate metabolism: 12, 14
- Propanoate metabolism: 11, 17
- Purine synthesis: 11, 12
- Phenylalanine metabolism: 11, 18
- CoA synthesis: 10, 11
- Tyrosine metabolism: 10, 20
- Vitamin B6 metabolism: 10, 12
- Tryptophan metabolism: 10, 13
- Pyrimidine synthesis: 10, 12
- Heme synthesis: 10, 11
- Inositol phosphate metabolism: 9, 14
- Urea cycle: 9, 10
- Sphingolipid metabolism: 8, 5
- Galactose metabolism: 8, 13
- Glutamate metabolism: 8, 12
- Glyoxylate and dicarboxylate metabolism: 6, 5
- Beta-alanine metabolism: 6, 8
- Sulfur metabolism: 6, 9
- Biotin metabolism: 5, 4
- Glutathione metabolism: 5, 9
- N-glycan degradation: 5, 6
- Unassigned: 5, 22
- Nucleotide salvage pathway: 4, 7
- Others: 4, 14
- Phenylpropanoid biosynthesis: 4, 2
- Cholesterol metabolism: 4, 3
- Squalene and cholesterol synthesis: 4, 6
- Zeatin biosynthesis: 3, 3
- Fatty acid oxidation: 3, 4
- Nucleotide sugar metabolism: 3, 5
- Bile acid metabolism: 3, 3
- Methane metabolism: 3, 2
- Lipopolysaccharide biosynthesis: 3, 4
- Isoquinoline alkaloid biosynthesis: 3, 4
- Plant polysaccharide degradation: 2, 4
- Butanoate metabolism: 2, 1
- Atrazine degradation: 2, 2
- Oxidative phosphorylation: 2, 6
- Cyanoamino acid metabolism: 2, 5
- tRNA Charging: 2, 3
- Tetrahydrobiopterin metabolism: 2, 2
- Limonene and pinene degradation: 2, 2
- Vitamin A metabolism: 2, 7
- ROS detoxification: 2, 6
- Carbon fixation pathways in prokaryotes: 1, 1
- Aminobenzoate degradation: 1, 4
- Polycyclic aromatic hydrocarbon degradation: 1, 1
- Ether lipid metabolism: 1, 1
- Stilbene, coumarine and lignin synthesis: 1, 2
- C5-branched dibasic acid metabolism: 1, 2
- Benzoate degradation: 1, 1
- Toluene degradation: 1, 1
- Nicotine degradation: 1, 1
- Steroid metabolism: 1, 3
- Alkaloid synthesis: 1, 1
- Heparan sulfate degradation: 1, 1
- Geraniol degradation: 1, 2
- Glycosphingolipid metabolism: 1, 2
- Ascorbate and aldarate metabolism: 1, 2
- Histone phosphorylation: 1, 2
- Nitrogen metabolism: 1, 1
- Oxalate metabolism: 1, 2
- Carbon fixation in photosynthetic organisms: 1, 1
- Taurine and hypotaurine metabolism: 1, 2
- CoA catabolism: 1, 1
- Bile acid synthesis: 1, 6